A KEGG organism pathway
Organism: Synechococcus sp. KORDI-100 (Prokaryotes > Bacteria > Cyanobacteriota > Synechococcus)
Genes are placed on KEGG's reference pathway by orthology. The organism may not use every step.
Only part of this genome's gene assignments is listed here.

[Interactions and regulation (reference wiring, genes placed by orthology)]
Key: -> activation, -| inhibition, => induced expression, =| repressed expression, --- binding, -+- dissociation, ..> indirect effect, -/- lost interaction, ... state change.
Orthophosphate is linked to KR100_04560 [phoR]/KR100_07620 [phoR] (relation type not given)
Potassium cation is linked to KR100_06345 [envZ] (relation type not given)
KR100_06345 [envZ] -> ompR (phosphorylation)

[Genes]
KR100_11395: hypothetical protein [K01425; EC 3.5.1.2]
KR100_04795: UDP-N-acetylglucosamine 2-epimerase [K01791; EC 5.1.3.14]
KR100_09630: glutamine synthetase [K01915; EC 6.3.1.2]
KR100_04640: cytochrome C oxidase assembly protein [K02259; EC 1.17.99.9]
KR100_09495: hypothetical protein [K07260; EC 3.4.17.14]
KR100_04560: hypothetical protein [K07636; EC 2.7.13.3]
KR100_07620: ATPase [K07636; EC 2.7.13.3]
KR100_06345: hypothetical protein [K07638; EC 2.7.13.3]
ompR (KR100_06410): two-component system, OmpR family, phosphate regulon response regulator OmpR [K07659]
KR100_13225: histidine kinase [K07769; EC 2.7.13.3]
KR100_05985: ATPase [K08479; EC 2.7.13.3]
KR100_09520: hypothetical protein [K08641; EC 3.4.13.22]
KR100_10280: manganese transporter [K11603; EC 7.2.2.5]
KR100_03600: phosphotyrosine protein phosphatase [K25307; EC 3.1.3.48]

This pathway is Two-component system - Synechococcus sp. KORDI-100.
KEGG pathway synk02020
Class: Environmental Information Processing > Signal transduction

Two-component signal transduction systems enable bacteria to sense, respond, and adapt to changes in their environment or in their intracellular state. Each two-component system consists of a sensor protein-histidine kinase (HK) and a response regulator (RR). In the prototypical two-component pathway, the sensor HK phosphorylates its own conserved His residue in response to a signal(s) in the environment. Subsequently, the phosphoryl group of HK is transferred onto a specific Asp residue on the RR. The activated RR can then effect changes in cellular physiology, often by regulating gene expression. Two-component pathways thus often enable cells to sense and respond to stimuli by inducing changes in transcription.
